AGORA 1.03 Clostridium asparagiforme DSM 15981: Pentose and glucuronate interconversions
Organism: Clostridium asparagiforme DSM 15981
14 reactions and 28 genes.

1. arabinose-5-phosphate isomerase, EC 5.3.1.13
   D-ribulose 5-phosphate(2-) <=> D-Arabinose 5-phosphate  (cytosol)

2. altronate hydrolase, EC 4.2.1.7
   D-Altronate => 2-Dehydro-3-deoxy-D-gluconate + H2O  (cytosol)
   Genes: (518636.5.peg.1044 and 518636.5.peg.1045) or 518636.5.peg.1683 or 518636.5.peg.1693 or 518636.5.peg.1919 or 518636.5.peg.4251

3. 2-dehydro-3-deoxygluconokinase, EC 2.7.1.178, 2.7.1.45
   2-Dehydro-3-deoxy-D-gluconate + ATP => 2-Dehydro-3-deoxy-D-gluconate 6-phosphate + ADP + H+  (cytosol)
   Genes: 518636.5.peg.1284 or 518636.5.peg.4256 or 518636.5.peg.4257

4. L-arabinose isomerase, EC 5.3.1.4, 5.3.1.5
   L-arabinose <=> L-Ribulose  (cytosol)
   Genes: 518636.5.peg.4689

5. glucuronate isomerase (D-glucuronate), EC 5.3.1.12
   D-glucuronate <=> D-Fructuronate  (cytosol)
   Genes: 518636.5.peg.4249

6. Mannonate oxidoreductase, EC 1.1.1.57
   D-Mannonate + NAD+ <=> D-Fructuronate + H+ + NADH  (cytosol)
   Genes: 518636.5.peg.2348 or 518636.5.peg.3085 or 518636.5.peg.68

7. glucuronate isomerase (D-galacturonate), EC 5.3.1.12
   D-Galacturonate <=> D-Tagaturonate  (cytosol)
   Genes: 518636.5.peg.4249

8. tagaturonate reductase, EC 1.1.1.58
   D-Altronate + NAD+ <=> H+ + NADH + D-Tagaturonate  (cytosol)
   Genes: 518636.5.peg.1686 or 518636.5.peg.5396

9. D-mannonate hydrolyase, EC 4.2.1.8
   D-Mannonate => 2-Dehydro-3-deoxy-D-gluconate + H2O  (cytosol)
   Genes: 518636.5.peg.3086 or 518636.5.peg.67

10. L-ribulose-5-phosphate 3-epimerase
   L-Ribulose 5-phosphate <=> L-Xylulose 5-phosphate  (cytosol)
   Genes: 518636.5.peg.3683 or 518636.5.peg.4460 or 518636.5.peg.932

11. L-ribulose-phosphate 4-epimerase, EC 5.1.3.4
   L-Ribulose 5-phosphate <=> D-xylulose 5-phosphate(2-)  (cytosol)
   Genes: 518636.5.peg.168 or 518636.5.peg.3685 or 518636.5.peg.4589 or 518636.5.peg.4904

12. UDPglucoseNAD+ oxidoreductase
   H2O + 2 NAD+ + UDPglucose <=> 3 H+ + 2 NADH + UDP-D-glucuronate  (cytosol)
   Genes: 518636.5.peg.4033

13. 3-Dehydro-L-gulonate:NAD+ 2-oxidoreductase
   3-dehydro-L-gulonate + NADP+ <=> (4R,5S)-4,5,6-trihydroxy-2,3-dioxohexanoate + H+ + NADPH  (cytosol)
   Genes: 518636.5.peg.1335 or 518636.5.peg.2977

14. 2,3 dioxo-L-gulonate reductase, EC 1.1.1.130
   (4R,5S)-4,5,6-trihydroxy-2,3-dioxohexanoate + H+ + NADH => 3-dehydro-L-gulonate + NAD+  (cytosol)
   Genes: 518636.5.peg.1335 or 518636.5.peg.2977